De Novo Triacylglycerol Biosynthesis TG(i-20:0/17:0/a-17:0) (SMP0111114, PW112157)

Organism: Bos taurus
Category: Metabolic

Description:
A triglyceride (TG, triacylglycerol, TAG, or triacylglyceride) is an ester derived from glycerol and three fatty acids. Triglycerides are the main constituents of body fat in humans and other animals, as well as vegetable fat. They are also present in the blood to enable the bidirectional transference of adipose fat and blood glucose from the liver, and are a major component of human skin oils (Wikipedia). De novo biosynthesis of triglycerides is also known as the phosphatidic acid pathway, and it is mainly associated with the liver and adipose tissue. All membrane-localized enzymes are coloured dark green in the image. First, dihydroxyacetone phosphate (or glycerone phosphate) from glycolysis is used by the cytosolic enzyme glycerol-3-phosphate dehydrogenase [NAD(+)] to synthesize sn-glycerol 3-phosphate. Second, the mitochondrial outer membrane enzyme glycerol-3-phosphate acyltransferase esterifies an acyl-group to the sn-1 position of sn-glycerol 3-phosphate to form 1-acyl-sn-glycerol 3-phosphate (lysophosphatidic acid or LPA). The next three steps are localized to the endoplasmic reticulum membrane. The enzyme 1-acyl-sn-glycerol-3-phosphate acyltransferase converts LPA into phosphatidic acid (1,2-diacyl-sn-glycerol 3-phosphate) by esterifying an acyl-group to the sn-2 position of the glycerol backbone. Next, magnesium-dependent phosphatidate phosphatase catalyzes the conversion of phosphatidic acid into diacylglycerol. Last, the enzyme diacylglycerol O-acyltransferase synthesizes triacylglycerol from diacylglycerol and a fatty acyl-CoA.

Proteins:
Glycerol-3-phosphate dehydrogenase [NAD(+)], cytoplasmic (GPD1, Q5EA88); Dihydroxyacetone phosphate acyltransferase (GNPAT, A4IF87); Lipin 1 (LPIN1, E1BPE8); Diacylglycerol O-acyltransferase 1 (DGAT1, Q8MK44); 1-acyl-sn-glycerol-3-phosphate acyltransferase alpha (AGPAT1, Q95JH2)

Metabolites:
Anteisoheptadecanoyl-CoA; Coenzyme A; DG(i-20:0/17:0/0:0); Dihydroxyacetone phosphate; Glycerol 3-phosphate; Heptadecanoyl-CoA; Hydrogen Ion; Isoeicosanoyl-CoA; LPA(i-20:0/0:0); NAD; NADH; PA(i-20:0/17:0); Phosphate; TG(i-20:0/17:0/a-17:0); Water

Reactions and transport:
1. NADH + Dihydroxyacetone phosphate + Hydrogen Ion => NAD + Glycerol 3-phosphate; catalysed by Glycerol-3-phosphate dehydrogenase [NAD(+)], cytoplasmic (GPD1)
2. Isoeicosanoyl-CoA + Glycerol 3-phosphate => Coenzyme A + LPA(i-20:0/0:0); catalysed by Dihydroxyacetone phosphate acyltransferase (GNPAT)
3. Transport: LPA(i-20:0/0:0) [Mitochondrial Outer Membrane] => LPA(i-20:0/0:0) [Endoplasmic Reticulum Membrane]
4. Heptadecanoyl-CoA + LPA(i-20:0/0:0) => Coenzyme A + PA(i-20:0/17:0); catalysed by 1-acyl-sn-glycerol-3-phosphate acyltransferase alpha (AGPAT1)
5. Water + PA(i-20:0/17:0) => DG(i-20:0/17:0/0:0) + Phosphate; catalysed by Lipin 1 (LPIN1)
6. Anteisoheptadecanoyl-CoA + DG(i-20:0/17:0/0:0) => Coenzyme A + TG(i-20:0/17:0/a-17:0); catalysed by Diacylglycerol O-acyltransferase 1 (DGAT1)

Linked pathways:
Glycolysis via Dihydroxyacetone phosphate